modelPP_Humantransferin (edkerk/pcSecYeastSpecies): Reactions with no subsystem (part 120 of 128)
Organism: Komagataella phaffii GS115
18083 reactions and 849 genes.

17486. PAS_chr2-1_0482 Misfolding (PAS_chr2-1_0482_misfold_c)
   PAS_chr2-1_0482_folding → PAS_chr2-1_0482_misfolding  (cytoplasm)

17487. PAS_chr2-1_0482 Misfolding (PAS_chr2-1_0482_degradation_misfolding_c)
   PAS_chr2-1_0482_misfolding → PAS_chr2-1_0482_subunit  (cytoplasm)

17488. r_PAS_chr2-1_0482_subunit_degradation
   169 H2O + 169 ATP + PAS_chr2-1_0482_subunit → 169 H+ + 169 Phosphate + 4 L-Glutamine + 6 L-Glutamate + 169 ADP + 4 L-Methionine + 6 L-Serine + 8 L-Alanine + 6 L-Aspartate + 11 Glycine + 8 L-Asparagine + 9 L-Arginine + L-Tryptophan + 7 L-Phenylalanine + 10 L-Lysine + 2 L-Tyrosine + 7 L-Threonine + L-Cysteine + 10 L-Leucine + 4 L-Histidine + 11 L-Valine + 3 L-Proline + 13 L-Isoleucine  (cytoplasm)

17489. PAS_chr2-1_0483 folding into c (PAS_chr2-1_0483_folding_c)
   PAS_chr2-1_0483_peptide → PAS_chr2-1_0483_folding  (cytoplasm)

17490. PAS_chr2-1_0483 Misfolding (PAS_chr2-1_0483_misfold_c)
   PAS_chr2-1_0483_folding → PAS_chr2-1_0483_misfolding  (cytoplasm)

17491. PAS_chr2-1_0483 Misfolding (PAS_chr2-1_0483_degradation_misfolding_c)
   PAS_chr2-1_0483_misfolding → PAS_chr2-1_0483_subunit  (cytoplasm)

17492. r_PAS_chr2-1_0483_subunit_degradation
   66 H2O + 66 ATP + PAS_chr2-1_0483_subunit → 66 H+ + 66 Phosphate + 4 L-Glutamine + 66 ADP + 2 L-Methionine + L-Serine + 2 L-Alanine + 2 Glycine + 5 L-Asparagine + 7 L-Arginine + 2 L-Tryptophan + L-Phenylalanine + 10 L-Lysine + L-Tyrosine + 4 L-Threonine + 5 L-Leucine + L-Histidine + L-Valine + 3 L-Proline + L-Isoleucine  (cytoplasm)

17493. PAS_chr2-1_0486 folding into c (PAS_chr2-1_0486_folding_c)
   PAS_chr2-1_0486_peptide → PAS_chr2-1_0486_folding  (cytoplasm)

17494. PAS_chr2-1_0486 Misfolding (PAS_chr2-1_0486_misfold_c)
   PAS_chr2-1_0486_folding → PAS_chr2-1_0486_misfolding  (cytoplasm)

17495. PAS_chr2-1_0486 Misfolding (PAS_chr2-1_0486_degradation_misfolding_c)
   PAS_chr2-1_0486_misfolding → PAS_chr2-1_0486_subunit  (cytoplasm)

17496. r_PAS_chr2-1_0486_subunit_degradation
   166 H2O + 166 ATP + PAS_chr2-1_0486_subunit → 166 H+ + 166 Phosphate + 7 L-Glutamine + 6 L-Glutamate + 166 ADP + 2 L-Methionine + 9 L-Serine + 4 L-Alanine + 7 L-Aspartate + 7 Glycine + 5 L-Asparagine + 10 L-Arginine + 2 L-Phenylalanine + 17 L-Lysine + 3 L-Tyrosine + 8 L-Threonine + 5 L-Cysteine + 14 L-Leucine + 2 L-Histidine + 6 L-Valine + 6 L-Proline + 9 L-Isoleucine  (cytoplasm)

17497. PAS_chr2-1_0584 folding into c (PAS_chr2-1_0584_folding_c)
   PAS_chr2-1_0584_peptide → PAS_chr2-1_0584_folding  (cytoplasm)

17498. PAS_chr2-1_0584 Misfolding (PAS_chr2-1_0584_misfold_c)
   PAS_chr2-1_0584_folding → PAS_chr2-1_0584_misfolding  (cytoplasm)

17499. PAS_chr2-1_0584 Misfolding (PAS_chr2-1_0584_degradation_misfolding_c)
   PAS_chr2-1_0584_misfolding → PAS_chr2-1_0584_subunit  (cytoplasm)

17500. r_PAS_chr2-1_0584_subunit_degradation
   201 H2O + 201 ATP + PAS_chr2-1_0584_subunit → 201 H+ + 201 Phosphate + 4 L-Glutamine + 5 L-Glutamate + 201 ADP + 3 L-Methionine + 8 L-Serine + 9 L-Alanine + 4 L-Aspartate + 10 Glycine + 7 L-Asparagine + 11 L-Arginine + L-Tryptophan + 8 L-Phenylalanine + 21 L-Lysine + 5 L-Tyrosine + 13 L-Threonine + 2 L-Cysteine + 7 L-Leucine + 6 L-Histidine + 14 L-Valine + 8 L-Proline + 10 L-Isoleucine  (cytoplasm)

17501. PAS_chr2-1_0597 folding into c (PAS_chr2-1_0597_folding_c)
   PAS_chr2-1_0597_peptide → PAS_chr2-1_0597_folding  (cytoplasm)

17502. PAS_chr2-1_0597 Misfolding (PAS_chr2-1_0597_misfold_c)
   PAS_chr2-1_0597_folding → PAS_chr2-1_0597_misfolding  (cytoplasm)

17503. PAS_chr2-1_0597 Misfolding (PAS_chr2-1_0597_degradation_misfolding_c)
   PAS_chr2-1_0597_misfolding → PAS_chr2-1_0597_subunit  (cytoplasm)

17504. r_PAS_chr2-1_0597_subunit_degradation
   167 H2O + 167 ATP + PAS_chr2-1_0597_subunit → 167 H+ + 167 Phosphate + 3 L-Glutamine + 16 L-Glutamate + 167 ADP + 3 L-Methionine + 8 L-Serine + 6 L-Alanine + 10 L-Aspartate + 9 Glycine + 5 L-Asparagine + 2 L-Arginine + 3 L-Tryptophan + 8 L-Phenylalanine + 14 L-Lysine + L-Tyrosine + 11 L-Threonine + 2 L-Cysteine + 9 L-Leucine + L-Histidine + 7 L-Valine + 4 L-Proline + 8 L-Isoleucine  (cytoplasm)

17505. PAS_chr2-1_0634 folding into c (PAS_chr2-1_0634_folding_c)
   PAS_chr2-1_0634_peptide → PAS_chr2-1_0634_folding  (cytoplasm)

17506. PAS_chr2-1_0634 Misfolding (PAS_chr2-1_0634_misfold_c)
   PAS_chr2-1_0634_folding → PAS_chr2-1_0634_misfolding  (cytoplasm)

17507. PAS_chr2-1_0634 Misfolding (PAS_chr2-1_0634_degradation_misfolding_c)
   PAS_chr2-1_0634_misfolding → PAS_chr2-1_0634_subunit  (cytoplasm)

17508. r_PAS_chr2-1_0634_subunit_degradation
   106 H2O + 106 ATP + PAS_chr2-1_0634_subunit → 106 H+ + 106 Phosphate + 4 L-Glutamine + 3 L-Glutamate + 106 ADP + 3 L-Methionine + 5 L-Serine + 7 L-Alanine + 3 L-Aspartate + 4 Glycine + L-Asparagine + 3 L-Arginine + 4 L-Phenylalanine + 7 L-Lysine + L-Tyrosine + 9 L-Threonine + 6 L-Cysteine + 7 L-Leucine + 3 L-Histidine + 7 L-Valine + 5 L-Proline + L-Isoleucine  (cytoplasm)

17509. PAS_chr2-1_0656 folding into c (PAS_chr2-1_0656_folding_c)
   PAS_chr2-1_0656_peptide → PAS_chr2-1_0656_folding  (cytoplasm)

17510. PAS_chr2-1_0656 Misfolding (PAS_chr2-1_0656_misfold_c)
   PAS_chr2-1_0656_folding → PAS_chr2-1_0656_misfolding  (cytoplasm)

17511. PAS_chr2-1_0656 Misfolding (PAS_chr2-1_0656_degradation_misfolding_c)
   PAS_chr2-1_0656_misfolding → PAS_chr2-1_0656_subunit  (cytoplasm)

17512. r_PAS_chr2-1_0656_subunit_degradation
   1249 H2O + 1249 ATP + PAS_chr2-1_0656_subunit → 1249 H+ + 1249 Phosphate + 39 L-Glutamine + 69 L-Glutamate + 1249 ADP + 13 L-Methionine + 77 L-Serine + 81 L-Alanine + 57 L-Aspartate + 46 Glycine + 49 L-Asparagine + 31 L-Arginine + 5 L-Tryptophan + 40 L-Phenylalanine + 61 L-Lysine + 30 L-Tyrosine + 67 L-Threonine + 10 L-Cysteine + 109 L-Leucine + 18 L-Histidine + 69 L-Valine + 32 L-Proline + 59 L-Isoleucine  (cytoplasm)

17513. PAS_chr2-1_0658 folding into c (PAS_chr2-1_0658_folding_c)
   PAS_chr2-1_0658_peptide → PAS_chr2-1_0658_folding  (cytoplasm)

17514. PAS_chr2-1_0658 Misfolding (PAS_chr2-1_0658_misfold_c)
   PAS_chr2-1_0658_folding → PAS_chr2-1_0658_misfolding  (cytoplasm)

17515. PAS_chr2-1_0658 Misfolding (PAS_chr2-1_0658_degradation_misfolding_c)
   PAS_chr2-1_0658_misfolding → PAS_chr2-1_0658_subunit  (cytoplasm)

17516. r_PAS_chr2-1_0658_subunit_degradation
   265 H2O + 265 ATP + PAS_chr2-1_0658_subunit → 265 H+ + 265 Phosphate + 8 L-Glutamine + 6 L-Glutamate + 265 ADP + 4 L-Methionine + 14 L-Serine + 8 L-Alanine + 5 L-Aspartate + 14 Glycine + 11 L-Asparagine + 27 L-Arginine + 5 L-Tryptophan + 6 L-Phenylalanine + 24 L-Lysine + 11 L-Tyrosine + 11 L-Threonine + L-Cysteine + 11 L-Leucine + 7 L-Histidine + 15 L-Valine + 7 L-Proline + 10 L-Isoleucine  (cytoplasm)

17517. PAS_chr2-1_0728 folding into c (PAS_chr2-1_0728_folding_c)
   PAS_chr2-1_0728_peptide → PAS_chr2-1_0728_folding  (cytoplasm)

17518. PAS_chr2-1_0728 Misfolding (PAS_chr2-1_0728_misfold_c)
   PAS_chr2-1_0728_folding → PAS_chr2-1_0728_misfolding  (cytoplasm)

17519. PAS_chr2-1_0728 Misfolding (PAS_chr2-1_0728_degradation_misfolding_c)
   PAS_chr2-1_0728_misfolding → PAS_chr2-1_0728_subunit  (cytoplasm)

17520. r_PAS_chr2-1_0728_subunit_degradation
   193 H2O + 193 ATP + PAS_chr2-1_0728_subunit → 193 H+ + 193 Phosphate + 5 L-Glutamine + 6 L-Glutamate + 193 ADP + 4 L-Methionine + 10 L-Serine + 12 L-Alanine + 3 L-Aspartate + 18 Glycine + 7 L-Asparagine + 14 L-Arginine + 2 L-Tryptophan + 4 L-Phenylalanine + 13 L-Lysine + 4 L-Tyrosine + 4 L-Threonine + 8 L-Leucine + 8 L-Histidine + 13 L-Valine + 7 L-Proline + 8 L-Isoleucine  (cytoplasm)

17521. PAS_chr2-1_0779 folding into c (PAS_chr2-1_0779_folding_c)
   PAS_chr2-1_0779_peptide → PAS_chr2-1_0779_folding  (cytoplasm)

17522. PAS_chr2-1_0779 Misfolding (PAS_chr2-1_0779_misfold_c)
   PAS_chr2-1_0779_folding → PAS_chr2-1_0779_misfolding  (cytoplasm)

17523. PAS_chr2-1_0779 Misfolding (PAS_chr2-1_0779_degradation_misfolding_c)
   PAS_chr2-1_0779_misfolding → PAS_chr2-1_0779_subunit  (cytoplasm)

17524. r_PAS_chr2-1_0779_subunit_degradation
   176 H2O + 176 ATP + PAS_chr2-1_0779_subunit → 176 H+ + 176 Phosphate + 6 L-Glutamine + 10 L-Glutamate + 176 ADP + 3 L-Methionine + 8 L-Serine + 9 L-Alanine + 6 L-Aspartate + 5 Glycine + 5 L-Asparagine + 16 L-Arginine + 3 L-Phenylalanine + 12 L-Lysine + 4 L-Tyrosine + 10 L-Threonine + 15 L-Leucine + 2 L-Histidine + 11 L-Valine + 6 L-Proline + 6 L-Isoleucine  (cytoplasm)

17525. PAS_chr2-1_0783 folding into c (PAS_chr2-1_0783_folding_c)
   PAS_chr2-1_0783_peptide → PAS_chr2-1_0783_folding  (cytoplasm)

17526. PAS_chr2-1_0783 Misfolding (PAS_chr2-1_0783_misfold_c)
   PAS_chr2-1_0783_folding → PAS_chr2-1_0783_misfolding  (cytoplasm)

17527. PAS_chr2-1_0783 Misfolding (PAS_chr2-1_0783_degradation_misfolding_c)
   PAS_chr2-1_0783_misfolding → PAS_chr2-1_0783_subunit  (cytoplasm)

17528. r_PAS_chr2-1_0783_subunit_degradation
   198 H2O + 198 ATP + PAS_chr2-1_0783_subunit → 198 H+ + 198 Phosphate + 7 L-Glutamine + 7 L-Glutamate + 198 ADP + 4 L-Methionine + 7 L-Serine + 9 L-Alanine + 8 L-Aspartate + 10 Glycine + 10 L-Asparagine + 17 L-Arginine + 2 L-Tryptophan + 3 L-Phenylalanine + 12 L-Lysine + 5 L-Tyrosine + 11 L-Threonine + L-Cysteine + 14 L-Leucine + 5 L-Histidine + 10 L-Valine + 2 L-Proline + 10 L-Isoleucine  (cytoplasm)

17529. PAS_chr2-2_0054 folding into c (PAS_chr2-2_0054_folding_c)
   PAS_chr2-2_0054_peptide → PAS_chr2-2_0054_folding  (cytoplasm)

17530. PAS_chr2-2_0054 Misfolding (PAS_chr2-2_0054_misfold_c)
   PAS_chr2-2_0054_folding → PAS_chr2-2_0054_misfolding  (cytoplasm)

17531. PAS_chr2-2_0054 Misfolding (PAS_chr2-2_0054_degradation_misfolding_c)
   PAS_chr2-2_0054_misfolding → PAS_chr2-2_0054_subunit  (cytoplasm)

17532. r_PAS_chr2-2_0054_subunit_degradation
   288 H2O + 288 ATP + PAS_chr2-2_0054_subunit → 288 H+ + 288 Phosphate + 9 L-Glutamine + 10 L-Glutamate + 288 ADP + 5 L-Methionine + 12 L-Serine + 18 L-Alanine + 12 L-Aspartate + 15 Glycine + 9 L-Asparagine + 23 L-Arginine + 2 L-Tryptophan + 7 L-Phenylalanine + 19 L-Lysine + 11 L-Tyrosine + 6 L-Threonine + 5 L-Cysteine + 16 L-Leucine + 5 L-Histidine + 11 L-Valine + 12 L-Proline + 16 L-Isoleucine  (cytoplasm)

17533. PAS_chr2-2_0073 folding into c (PAS_chr2-2_0073_folding_c)
   PAS_chr2-2_0073_peptide → PAS_chr2-2_0073_folding  (cytoplasm)

17534. PAS_chr2-2_0073 Misfolding (PAS_chr2-2_0073_misfold_c)
   PAS_chr2-2_0073_folding → PAS_chr2-2_0073_misfolding  (cytoplasm)

17535. PAS_chr2-2_0073 Misfolding (PAS_chr2-2_0073_degradation_misfolding_c)
   PAS_chr2-2_0073_misfolding → PAS_chr2-2_0073_subunit  (cytoplasm)

17536. r_PAS_chr2-2_0073_subunit_degradation
   266 H2O + 266 ATP + PAS_chr2-2_0073_subunit → 266 H+ + 266 Phosphate + 6 L-Glutamine + 10 L-Glutamate + 266 ADP + 5 L-Methionine + 16 L-Serine + 16 L-Alanine + 14 L-Aspartate + 17 Glycine + 13 L-Asparagine + 8 L-Arginine + L-Tryptophan + 13 L-Phenylalanine + 11 L-Lysine + 8 L-Tyrosine + 11 L-Threonine + 5 L-Cysteine + 18 L-Leucine + L-Histidine + 13 L-Valine + 7 L-Proline + 13 L-Isoleucine  (cytoplasm)

17537. PAS_chr2-2_0106 folding into c (PAS_chr2-2_0106_folding_c)
   PAS_chr2-2_0106_peptide → PAS_chr2-2_0106_folding  (cytoplasm)

17538. PAS_chr2-2_0106 Misfolding (PAS_chr2-2_0106_misfold_c)
   PAS_chr2-2_0106_folding → PAS_chr2-2_0106_misfolding  (cytoplasm)

17539. PAS_chr2-2_0106 Misfolding (PAS_chr2-2_0106_degradation_misfolding_c)
   PAS_chr2-2_0106_misfolding → PAS_chr2-2_0106_subunit  (cytoplasm)

17540. r_PAS_chr2-2_0106_subunit_degradation
   348 H2O + 348 ATP + PAS_chr2-2_0106_subunit → 348 H+ + 348 Phosphate + 6 L-Glutamine + 19 L-Glutamate + 348 ADP + 5 L-Methionine + 26 L-Serine + 12 L-Alanine + 18 L-Aspartate + 9 Glycine + 9 L-Asparagine + 12 L-Arginine + 9 L-Phenylalanine + 33 L-Lysine + 9 L-Tyrosine + 15 L-Threonine + L-Cysteine + 24 L-Leucine + 6 L-Histidine + 13 L-Valine + 17 L-Proline + 26 L-Isoleucine  (cytoplasm)

17541. PAS_chr2-2_0109 folding into c (PAS_chr2-2_0109_folding_c)
   PAS_chr2-2_0109_peptide → PAS_chr2-2_0109_folding  (cytoplasm)

17542. PAS_chr2-2_0109 Misfolding (PAS_chr2-2_0109_misfold_c)
   PAS_chr2-2_0109_folding → PAS_chr2-2_0109_misfolding  (cytoplasm)

17543. PAS_chr2-2_0109 Misfolding (PAS_chr2-2_0109_degradation_misfolding_c)
   PAS_chr2-2_0109_misfolding → PAS_chr2-2_0109_subunit  (cytoplasm)

17544. r_PAS_chr2-2_0109_subunit_degradation
   221 H2O + 221 ATP + PAS_chr2-2_0109_subunit → 221 H+ + 221 Phosphate + 9 L-Glutamine + 11 L-Glutamate + 221 ADP + 2 L-Methionine + 15 L-Serine + 19 L-Alanine + 8 L-Aspartate + 8 Glycine + 10 L-Asparagine + 15 L-Arginine + 2 L-Tryptophan + 6 L-Phenylalanine + 13 L-Lysine + 4 L-Tyrosine + 7 L-Threonine + L-Cysteine + 12 L-Leucine + 4 L-Histidine + 6 L-Valine + 8 L-Proline + 11 L-Isoleucine  (cytoplasm)

17545. PAS_chr2-2_0229 folding into c (PAS_chr2-2_0229_folding_c)
   PAS_chr2-2_0229_peptide → PAS_chr2-2_0229_folding  (cytoplasm)

17546. PAS_chr2-2_0229 Misfolding (PAS_chr2-2_0229_misfold_c)
   PAS_chr2-2_0229_folding → PAS_chr2-2_0229_misfolding  (cytoplasm)

17547. PAS_chr2-2_0229 Misfolding (PAS_chr2-2_0229_degradation_misfolding_c)
   PAS_chr2-2_0229_misfolding → PAS_chr2-2_0229_subunit  (cytoplasm)

17548. r_PAS_chr2-2_0229_subunit_degradation
   205 H2O + 205 ATP + PAS_chr2-2_0229_subunit → 205 H+ + 205 Phosphate + 3 L-Glutamine + 16 L-Glutamate + 205 ADP + 3 L-Methionine + 17 L-Serine + 6 L-Alanine + 9 L-Aspartate + 9 Glycine + 6 L-Asparagine + 2 L-Arginine + 8 L-Phenylalanine + 19 L-Lysine + 3 L-Tyrosine + 10 L-Threonine + 14 L-Leucine + 2 L-Histidine + 20 L-Valine + 6 L-Proline + 6 L-Isoleucine  (cytoplasm)

17549. PAS_chr2-2_0247 folding into c (PAS_chr2-2_0247_folding_c)
   PAS_chr2-2_0247_peptide → PAS_chr2-2_0247_folding  (cytoplasm)

17550. PAS_chr2-2_0247 Misfolding (PAS_chr2-2_0247_misfold_c)
   PAS_chr2-2_0247_folding → PAS_chr2-2_0247_misfolding  (cytoplasm)

17551. PAS_chr2-2_0247 Misfolding (PAS_chr2-2_0247_degradation_misfolding_c)
   PAS_chr2-2_0247_misfolding → PAS_chr2-2_0247_subunit  (cytoplasm)

17552. r_PAS_chr2-2_0247_subunit_degradation
   287 H2O + 287 ATP + PAS_chr2-2_0247_subunit → 287 H+ + 287 Phosphate + 8 L-Glutamine + 13 L-Glutamate + 287 ADP + 7 L-Methionine + 17 L-Serine + 3 L-Alanine + 21 L-Aspartate + 12 Glycine + 5 L-Asparagine + 12 L-Arginine + 3 L-Tryptophan + 13 L-Phenylalanine + 13 L-Lysine + 14 L-Tyrosine + 14 L-Threonine + 6 L-Cysteine + 20 L-Leucine + 5 L-Histidine + 6 L-Valine + 13 L-Proline + 17 L-Isoleucine  (cytoplasm)

17553. PAS_chr2-2_0257 folding into c (PAS_chr2-2_0257_folding_c)
   PAS_chr2-2_0257_peptide → PAS_chr2-2_0257_folding  (cytoplasm)

17554. PAS_chr2-2_0257 Misfolding (PAS_chr2-2_0257_misfold_c)
   PAS_chr2-2_0257_folding → PAS_chr2-2_0257_misfolding  (cytoplasm)

17555. PAS_chr2-2_0257 Misfolding (PAS_chr2-2_0257_degradation_misfolding_c)
   PAS_chr2-2_0257_misfolding → PAS_chr2-2_0257_subunit  (cytoplasm)

17556. r_PAS_chr2-2_0257_subunit_degradation
   153 H2O + 153 ATP + PAS_chr2-2_0257_subunit → 153 H+ + 153 Phosphate + 10 L-Glutamine + 5 L-Glutamate + 153 ADP + 5 L-Methionine + 7 L-Serine + 6 L-Alanine + 7 L-Aspartate + 4 Glycine + 5 L-Asparagine + 8 L-Arginine + L-Tryptophan + L-Phenylalanine + 13 L-Lysine + 2 L-Tyrosine + 11 L-Threonine + 6 L-Leucine + 2 L-Histidine + 9 L-Valine + 5 L-Proline + 12 L-Isoleucine  (cytoplasm)

17557. PAS_chr2-2_0326 folding into c (PAS_chr2-2_0326_folding_c)
   PAS_chr2-2_0326_peptide → PAS_chr2-2_0326_folding  (cytoplasm)

17558. PAS_chr2-2_0326 Misfolding (PAS_chr2-2_0326_misfold_c)
   PAS_chr2-2_0326_folding → PAS_chr2-2_0326_misfolding  (cytoplasm)

17559. PAS_chr2-2_0326 Misfolding (PAS_chr2-2_0326_degradation_misfolding_c)
   PAS_chr2-2_0326_misfolding → PAS_chr2-2_0326_subunit  (cytoplasm)

17560. r_PAS_chr2-2_0326_subunit_degradation
   140 H2O + 140 ATP + PAS_chr2-2_0326_subunit → 140 H+ + 140 Phosphate + 7 L-Glutamine + 4 L-Glutamate + 140 ADP + 5 L-Methionine + 9 L-Serine + 13 L-Alanine + 5 L-Aspartate + 5 Glycine + L-Asparagine + 6 L-Arginine + L-Tryptophan + 17 L-Lysine + 4 L-Tyrosine + 3 L-Threonine + 7 L-Leucine + 2 L-Histidine + 10 L-Valine + 4 L-Proline + 6 L-Isoleucine  (cytoplasm)

17561. PAS_chr2-2_0341 folding into c (PAS_chr2-2_0341_folding_c)
   PAS_chr2-2_0341_peptide → PAS_chr2-2_0341_folding  (cytoplasm)

17562. PAS_chr2-2_0341 Misfolding (PAS_chr2-2_0341_misfold_c)
   PAS_chr2-2_0341_folding → PAS_chr2-2_0341_misfolding  (cytoplasm)

17563. PAS_chr2-2_0341 Misfolding (PAS_chr2-2_0341_degradation_misfolding_c)
   PAS_chr2-2_0341_misfolding → PAS_chr2-2_0341_subunit  (cytoplasm)

17564. r_PAS_chr2-2_0341_subunit_degradation
   404 H2O + 404 ATP + PAS_chr2-2_0341_subunit → 404 H+ + 404 Phosphate + 18 L-Glutamine + 20 L-Glutamate + 404 ADP + 14 L-Methionine + 24 L-Serine + 15 L-Alanine + 18 L-Aspartate + 25 Glycine + 16 L-Asparagine + 15 L-Arginine + 3 L-Tryptophan + 6 L-Phenylalanine + 17 L-Lysine + 8 L-Tyrosine + 15 L-Threonine + L-Cysteine + 34 L-Leucine + 9 L-Histidine + 27 L-Valine + 9 L-Proline + 18 L-Isoleucine  (cytoplasm)

17565. PAS_chr2-2_0412 folding into c (PAS_chr2-2_0412_folding_c)
   PAS_chr2-2_0412_peptide → PAS_chr2-2_0412_folding  (cytoplasm)

17566. PAS_chr2-2_0412 Misfolding (PAS_chr2-2_0412_misfold_c)
   PAS_chr2-2_0412_folding → PAS_chr2-2_0412_misfolding  (cytoplasm)

17567. PAS_chr2-2_0412 Misfolding (PAS_chr2-2_0412_degradation_misfolding_c)
   PAS_chr2-2_0412_misfolding → PAS_chr2-2_0412_subunit  (cytoplasm)

17568. r_PAS_chr2-2_0412_subunit_degradation
   258 H2O + 258 ATP + PAS_chr2-2_0412_subunit → 258 H+ + 258 Phosphate + 10 L-Glutamine + 20 L-Glutamate + 258 ADP + 7 L-Methionine + 11 L-Serine + 16 L-Alanine + 7 L-Aspartate + 5 Glycine + 10 L-Asparagine + 22 L-Arginine + L-Tryptophan + 9 L-Phenylalanine + 26 L-Lysine + 4 L-Tyrosine + 9 L-Threonine + 4 L-Cysteine + 15 L-Leucine + 3 L-Histidine + 10 L-Valine + 4 L-Proline + 7 L-Isoleucine  (cytoplasm)

17569. PAS_chr2-2_0476 folding into c (PAS_chr2-2_0476_folding_c)
   PAS_chr2-2_0476_peptide → PAS_chr2-2_0476_folding  (cytoplasm)

17570. PAS_chr2-2_0476 Misfolding (PAS_chr2-2_0476_misfold_c)
   PAS_chr2-2_0476_folding → PAS_chr2-2_0476_misfolding  (cytoplasm)

17571. PAS_chr2-2_0476 Misfolding (PAS_chr2-2_0476_degradation_misfolding_c)
   PAS_chr2-2_0476_misfolding → PAS_chr2-2_0476_subunit  (cytoplasm)

17572. r_PAS_chr2-2_0476_subunit_degradation
   534 H2O + 534 ATP + PAS_chr2-2_0476_subunit → 534 H+ + 534 Phosphate + 7 L-Glutamine + 60 L-Glutamate + 534 ADP + 4 L-Methionine + 29 L-Serine + 18 L-Alanine + 48 L-Aspartate + 29 Glycine + 11 L-Asparagine + 7 L-Arginine + L-Tryptophan + 11 L-Phenylalanine + 52 L-Lysine + 10 L-Tyrosine + 20 L-Threonine + L-Cysteine + 27 L-Leucine + 2 L-Histidine + 25 L-Valine + 25 L-Proline + 25 L-Isoleucine  (cytoplasm)

17573. PAS_chr3_0038 folding into c (PAS_chr3_0038_folding_c)
   PAS_chr3_0038_peptide → PAS_chr3_0038_folding  (cytoplasm)

17574. PAS_chr3_0038 Misfolding (PAS_chr3_0038_misfold_c)
   PAS_chr3_0038_folding → PAS_chr3_0038_misfolding  (cytoplasm)

17575. PAS_chr3_0038 Misfolding (PAS_chr3_0038_degradation_misfolding_c)
   PAS_chr3_0038_misfolding → PAS_chr3_0038_subunit  (cytoplasm)

17576. r_PAS_chr3_0038_subunit_degradation
   390 H2O + 390 ATP + PAS_chr3_0038_subunit → 390 H+ + 390 Phosphate + 19 L-Glutamine + 36 L-Glutamate + 390 ADP + 6 L-Methionine + 20 L-Serine + 12 L-Alanine + 12 L-Aspartate + 11 Glycine + 14 L-Asparagine + 20 L-Arginine + L-Tryptophan + 10 L-Phenylalanine + 28 L-Lysine + 5 L-Tyrosine + 10 L-Threonine + L-Cysteine + 31 L-Leucine + 5 L-Histidine + 26 L-Valine + 14 L-Proline + 20 L-Isoleucine  (cytoplasm)

17577. PAS_chr3_0054 folding into c (PAS_chr3_0054_folding_c)
   PAS_chr3_0054_peptide → PAS_chr3_0054_folding  (cytoplasm)

17578. PAS_chr3_0054 Misfolding (PAS_chr3_0054_misfold_c)
   PAS_chr3_0054_folding → PAS_chr3_0054_misfolding  (cytoplasm)

17579. PAS_chr3_0054 Misfolding (PAS_chr3_0054_degradation_misfolding_c)
   PAS_chr3_0054_misfolding → PAS_chr3_0054_subunit  (cytoplasm)

17580. r_PAS_chr3_0054_subunit_degradation
   235 H2O + 235 ATP + PAS_chr3_0054_subunit → 235 H+ + 235 Phosphate + 7 L-Glutamine + 13 L-Glutamate + 235 ADP + 5 L-Methionine + 11 L-Serine + 9 L-Alanine + 7 L-Aspartate + 6 Glycine + 4 L-Asparagine + 18 L-Arginine + 2 L-Tryptophan + 8 L-Phenylalanine + 16 L-Lysine + 11 L-Tyrosine + 13 L-Threonine + 12 L-Leucine + 5 L-Histidine + 15 L-Valine + 10 L-Proline + 10 L-Isoleucine  (cytoplasm)

17581. PAS_chr3_0091 folding into c (PAS_chr3_0091_folding_c)
   PAS_chr3_0091_peptide → PAS_chr3_0091_folding  (cytoplasm)

17582. PAS_chr3_0091 Misfolding (PAS_chr3_0091_misfold_c)
   PAS_chr3_0091_folding → PAS_chr3_0091_misfolding  (cytoplasm)

17583. PAS_chr3_0091 Misfolding (PAS_chr3_0091_degradation_misfolding_c)
   PAS_chr3_0091_misfolding → PAS_chr3_0091_subunit  (cytoplasm)

17584. r_PAS_chr3_0091_subunit_degradation
   265 H2O + 265 ATP + PAS_chr3_0091_subunit → 265 H+ + 265 Phosphate + 9 L-Glutamine + 15 L-Glutamate + 265 ADP + 4 L-Methionine + 10 L-Serine + 28 L-Alanine + 5 L-Aspartate + 10 Glycine + 9 L-Asparagine + 29 L-Arginine + 2 L-Tryptophan + 3 L-Phenylalanine + 24 L-Lysine + 5 L-Tyrosine + 9 L-Threonine + 15 L-Leucine + 7 L-Histidine + 7 L-Valine + 4 L-Proline + 10 L-Isoleucine  (cytoplasm)

17585. PAS_chr3_0117 folding into c (PAS_chr3_0117_folding_c)
   PAS_chr3_0117_peptide → PAS_chr3_0117_folding  (cytoplasm)

17586. PAS_chr3_0117 Misfolding (PAS_chr3_0117_misfold_c)
   PAS_chr3_0117_folding → PAS_chr3_0117_misfolding  (cytoplasm)

17587. PAS_chr3_0117 Misfolding (PAS_chr3_0117_degradation_misfolding_c)
   PAS_chr3_0117_misfolding → PAS_chr3_0117_subunit  (cytoplasm)

17588. r_PAS_chr3_0117_subunit_degradation
   1664 H2O + 1664 ATP + PAS_chr3_0117_subunit → 1664 H+ + 1664 Phosphate + 58 L-Glutamine + 103 L-Glutamate + 1664 ADP + 8 L-Methionine + 115 L-Serine + 58 L-Alanine + 93 L-Aspartate + 36 Glycine + 65 L-Asparagine + 60 L-Arginine + 7 L-Tryptophan + 73 L-Phenylalanine + 77 L-Lysine + 52 L-Tyrosine + 75 L-Threonine + 15 L-Cysteine + 140 L-Leucine + 22 L-Histidine + 69 L-Valine + 65 L-Proline + 90 L-Isoleucine  (cytoplasm)

17589. PAS_chr3_0194 folding into c (PAS_chr3_0194_folding_c)
   PAS_chr3_0194_peptide → PAS_chr3_0194_folding  (cytoplasm)

17590. PAS_chr3_0194 Misfolding (PAS_chr3_0194_misfold_c)
   PAS_chr3_0194_folding → PAS_chr3_0194_misfolding  (cytoplasm)

17591. PAS_chr3_0194 Misfolding (PAS_chr3_0194_degradation_misfolding_c)
   PAS_chr3_0194_misfolding → PAS_chr3_0194_subunit  (cytoplasm)

17592. r_PAS_chr3_0194_subunit_degradation
   137 H2O + 137 ATP + PAS_chr3_0194_subunit → 137 H+ + 137 Phosphate + 11 L-Glutamine + 2 L-Glutamate + 137 ADP + 2 L-Methionine + 2 L-Serine + 8 L-Alanine + 2 L-Aspartate + 9 Glycine + L-Asparagine + 7 L-Arginine + 5 L-Phenylalanine + 22 L-Lysine + 3 L-Tyrosine + 8 L-Threonine + 5 L-Cysteine + 7 L-Leucine + 4 L-Histidine + 7 L-Valine + L-Proline + L-Isoleucine  (cytoplasm)

17593. PAS_chr3_0202 folding into c (PAS_chr3_0202_folding_c)
   PAS_chr3_0202_peptide → PAS_chr3_0202_folding  (cytoplasm)

17594. PAS_chr3_0202 Misfolding (PAS_chr3_0202_misfold_c)
   PAS_chr3_0202_folding → PAS_chr3_0202_misfolding  (cytoplasm)

17595. PAS_chr3_0202 Misfolding (PAS_chr3_0202_degradation_misfolding_c)
   PAS_chr3_0202_misfolding → PAS_chr3_0202_subunit  (cytoplasm)

17596. r_PAS_chr3_0202_subunit_degradation
   633 H2O + 633 ATP + PAS_chr3_0202_subunit → 633 H+ + 633 Phosphate + 24 L-Glutamine + 30 L-Glutamate + 633 ADP + 15 L-Methionine + 31 L-Serine + 30 L-Alanine + 26 L-Aspartate + 30 Glycine + 28 L-Asparagine + 19 L-Arginine + 8 L-Tryptophan + 23 L-Phenylalanine + 44 L-Lysine + 16 L-Tyrosine + 24 L-Threonine + 5 L-Cysteine + 49 L-Leucine + 10 L-Histidine + 23 L-Valine + 27 L-Proline + 26 L-Isoleucine  (cytoplasm)

17597. PAS_chr3_0223 folding into c (PAS_chr3_0223_folding_c)
   PAS_chr3_0223_peptide → PAS_chr3_0223_folding  (cytoplasm)

17598. PAS_chr3_0223 Misfolding (PAS_chr3_0223_misfold_c)
   PAS_chr3_0223_folding → PAS_chr3_0223_misfolding  (cytoplasm)

17599. PAS_chr3_0223 Misfolding (PAS_chr3_0223_degradation_misfolding_c)
   PAS_chr3_0223_misfolding → PAS_chr3_0223_subunit  (cytoplasm)

17600. r_PAS_chr3_0223_subunit_degradation
   611 H2O + 611 ATP + PAS_chr3_0223_subunit → 611 H+ + 611 Phosphate + 14 L-Glutamine + 34 L-Glutamate + 611 ADP + 7 L-Methionine + 37 L-Serine + 32 L-Alanine + 30 L-Aspartate + 13 Glycine + 24 L-Asparagine + 30 L-Arginine + L-Tryptophan + 16 L-Phenylalanine + 29 L-Lysine + 22 L-Tyrosine + 27 L-Threonine + 2 L-Cysteine + 63 L-Leucine + 12 L-Histidine + 27 L-Valine + 15 L-Proline + 36 L-Isoleucine  (cytoplasm)

17601. PAS_chr3_0290_Post_translation_PSTA_sec_RAC_complex
   PAS_chr3_0290_peptide → PAS_chr3_0290_translocate_1  (cytoplasm)

17602. PAS_chr3_0290_Post_translation_PSTA_sec_Ssa1_Ydj1_Snl1_complex
   H2O + ATP + PAS_chr3_0290_translocate_1 → H+ + Phosphate + ADP + PAS_chr3_0290_translocate_2  (cytoplasm)

17603. PAS_chr3_0290_Post_translation_PSTA_sec_SEC61SEC63C_complex
   PAS_chr3_0290_translocate_2 → PAS_chr3_0290_translocate_3  (cytoplasm)

17604. PAS_chr3_0290_OG_EROG_Pmt2p_Pmt5p_Pmt1p_Pmt6p_Pmt4p_complex ER O-glycosylation (PAS_chr3_0290_OG_EROG_sec_Pmt2p_Pmt5p_Pmt1p_Pmt6p_Pmt4p_complex)
   3 Dolichyl phosphate D-mannose + PAS_chr3_0290 → 3 Dolichyl phosphate + PAS_chr3_0290_OG_M1  (endoplasmic reticulum)

17605. PAS_chr3_0290_OG_M1_ERNG_NG_OSTC_complex ER N-glycosylation (PAS_chr3_0290_ERNG_NG_sec_OSTC_complex)
   (Glc)3(GlcNAc)2(Man)9(PP-Dol)1 + PAS_chr3_0290_OG_M1 → Dolichyl phosphate + PAS_chr3_0290_OG_M1_G3M9  (endoplasmic reticulum)

17606. PAS_chr3_0290_OG_M1_ERNG_FLI_NG_Cwh41p_complex ER Glycan trimming I (PAS_chr3_0290_ERNG_FLI_NG_sec_Cwh41p_complex)
   H2O + PAS_chr3_0290_OG_M1_G3M9 → D-Glucose + PAS_chr3_0290_OG_M1_G2M9  (endoplasmic reticulum)

17607. PAS_chr3_0290_OG_M1_ERNG_FLII_NG_Rot2p_complex ER Glycan trimming II (PAS_chr3_0290_ERNG_FLII_NG_sec_Rot2p_complex)
   H2O + PAS_chr3_0290_OG_M1_G2M9 → D-Glucose + PAS_chr3_0290_OG_M1_G1M9  (endoplasmic reticulum)

17608. PAS_chr3_0290_OG_M1_ERNG_FLIII_NG_Rot2p_complex ER Glycan trimming III (PAS_chr3_0290_ERNG_FLIII_NG_sec_Rot2p_complex)
   H2O + PAS_chr3_0290_OG_M1_G1M9 → D-Glucose + PAS_chr3_0290_OG_M1_M9  (endoplasmic reticulum)

17609. PAS_chr3_0290_OG_M1_ERNG_FLIV_NG_Mns1p_complex ER demanosylation I (PAS_chr3_0290_ERNG_FLIV_NG_sec_Mns1p_complex)
   H2O + PAS_chr3_0290_OG_M1_M9 → D-Mannose + PAS_chr3_0290_OG_M1_M8  (endoplasmic reticulum)

17610. PAS_chr3_0290_OG_M1_M8_COPII_TransM_ERGL1B_sec_Sec12p_Sar1p_Sec23p_Sec24p_Bet1p_Bos1p_complex Pre budding complex forming for soluble proteins (PAS_chr3_0290_COPII_TransM_ERGL1B_sec_Sec12p_Sar1p_Sec23p_Sec24p_Bet1p_Bos1p_complex)
   H2O + GTP + PAS_chr3_0290_OG_M1_M8 → Phosphate + H+ + GDP + PAS_chr3_0290_OG_M1_M8_COP_coated  (endoplasmic reticulum)

17611. PAS_chr3_0290_OG_M1_M8_COPII_TransM_ERGL1B_sec_Sec12p_Sar1p_Shl23p_Lst1p_Bet1p_Bos1p_complex Pre budding complex forming for soluble proteins (PAS_chr3_0290_COPII_TransM_ERGL1B_sec_Sec12p_Sar1p_Shl23p_Lst1p_Bet1p_Bos1p_complex)
   H2O + GTP + PAS_chr3_0290_OG_M1_M8 → Phosphate + H+ + GDP + PAS_chr3_0290_OG_M1_M8_COP_coated  (endoplasmic reticulum)

17612. PAS chr3 0290 OG M1 M9 ERAD misfold sec Kar2p complex (PAS_chr3_0290_misfold_ERAD_sec_Kar2p_complex)
   7 ATP + 7 H2O + PAS_chr3_0290_OG_M1_M9 → 7 ADP + 7 Phosphate + 7 H+ + PAS_chr3_0290_OG_M1_M9_misf  (endoplasmic reticulum)

17613. PAS chr3 0290 OG M1 M9 ERAD2B (PAS_chr3_0290_ERAD2B)
   PAS_chr3_0290_OG_M1_M9_misf → PAS_chr3_0290_OG_M1_M9_misf_G1  (endoplasmic reticulum)

17614. PAS_chr3_0290_OG_M1_M9_ER demanosylation_s_ERAD3A_sec_Mns1p_complex (PAS_chr3_0290_ERAD3A_sec_Mns1p_complex)
   H2O + PAS_chr3_0290_OG_M1_M9_misf_G1 → D-Mannose + PAS_chr3_0290_OG_M1_M9_misf_G2  (endoplasmic reticulum)

17615. PAS_chr3_0290_OG_M1_M9_ERNG_FL_NG_Htm1p_Pdi1P complex ER demanosylation (PAS_chr3_0290_ERAD4A_sec_Mnl1p_Pdi1p_complex)
   H2O + PAS_chr3_0290_OG_M1_M9_misf_G2 → D-Mannose + PAS_chr3_0290_OG_M1_M9_misf_G3  (endoplasmic reticulum)

17616. PAS chr3 0290 OG M1 M9 GPImisfoldII (PAS_chr3_0290_ERAD5B)
   PAS_chr3_0290_OG_M1_M9_misf_G3 → PAS_chr3_0290_OG_M1_M9_misf_G4  (endoplasmic reticulum)

17617. PAS_chr3_0290_OG_M1_M9_Survaliancecplx formation of misfoled protein_Yos9p_Hrd3p_Hrd1p_Usa1p_Der1p (PAS_chr3_0290_ERADL_sec_Ubc6p_Ubc7p_Yos9p_Hrd1p_Hrd3p_Der1p_Usa1p_complex)
   PAS_chr3_0290_OG_M1_M9_misf_G4 → PAS_chr3_0290_OG_M1_M9_misf_G5  (endoplasmic reticulum)

17618. PAS chr3 0290 OG M1 M9 cycle accumulation (PAS_chr3_0290_cycle_accumulation)
   PAS_chr3_0290_OG_M1_M9_misf → PAS_chr3_0290_OG_M1_M9_misf2  (endoplasmic reticulum)

17619. PAS chr3 0290 OG M1 M9 cycle accumulation sec acc kar2p complex (PAS_chr3_0290_cycle_accumulation_sec_acc_Kar2p_complex)
   70 ATP + 70 H2O + PAS_chr3_0290_OG_M1_M9_misf2 → 70 ADP + 70 Phosphate + 70 H+ + PAS_chr3_0290_OG_M1_M9_misfolding_acc  (endoplasmic reticulum)

17620. PAS_chr3_0335 folding into c (PAS_chr3_0335_folding_c)
   PAS_chr3_0335_peptide → PAS_chr3_0335_folding  (cytoplasm)

17621. PAS_chr3_0335 Misfolding (PAS_chr3_0335_misfold_c)
   PAS_chr3_0335_folding → PAS_chr3_0335_misfolding  (cytoplasm)

17622. PAS_chr3_0335 Misfolding (PAS_chr3_0335_degradation_misfolding_c)
   PAS_chr3_0335_misfolding → PAS_chr3_0335_subunit  (cytoplasm)

17623. r_PAS_chr3_0335_subunit_degradation
   119 H2O + 119 ATP + PAS_chr3_0335_subunit → 119 H+ + 119 Phosphate + 4 L-Glutamine + 3 L-Glutamate + 119 ADP + 3 L-Methionine + 6 L-Serine + 13 L-Alanine + L-Aspartate + 8 Glycine + 8 L-Arginine + L-Tryptophan + L-Phenylalanine + 14 L-Lysine + 4 L-Tyrosine + 9 L-Threonine + 5 L-Cysteine + 3 L-Leucine + L-Histidine + 6 L-Valine + 3 L-Isoleucine  (cytoplasm)

17624. PAS_chr3_0432 folding into c (PAS_chr3_0432_folding_c)
   PAS_chr3_0432_peptide → PAS_chr3_0432_folding  (cytoplasm)

17625. PAS_chr3_0432 Misfolding (PAS_chr3_0432_misfold_c)
   PAS_chr3_0432_folding → PAS_chr3_0432_misfolding  (cytoplasm)

17626. PAS_chr3_0432 Misfolding (PAS_chr3_0432_degradation_misfolding_c)
   PAS_chr3_0432_misfolding → PAS_chr3_0432_subunit  (cytoplasm)

17627. r_PAS_chr3_0432_subunit_degradation
   1886 H2O + 1886 ATP + PAS_chr3_0432_subunit → 1886 H+ + 1886 Phosphate + 73 L-Glutamine + 113 L-Glutamate + 1886 ADP + 22 L-Methionine + 105 L-Serine + 73 L-Alanine + 77 L-Aspartate + 83 Glycine + 74 L-Asparagine + 70 L-Arginine + 13 L-Tryptophan + 73 L-Phenylalanine + 110 L-Lysine + 52 L-Tyrosine + 78 L-Threonine + 7 L-Cysteine + 127 L-Leucine + 31 L-Histidine + 103 L-Valine + 74 L-Proline + 94 L-Isoleucine  (cytoplasm)

17628. PAS_chr3_0450 folding into c (PAS_chr3_0450_folding_c)
   PAS_chr3_0450_peptide → PAS_chr3_0450_folding  (cytoplasm)

17629. PAS_chr3_0450 Misfolding (PAS_chr3_0450_misfold_c)
   PAS_chr3_0450_folding → PAS_chr3_0450_misfolding  (cytoplasm)

17630. PAS_chr3_0450 Misfolding (PAS_chr3_0450_degradation_misfolding_c)
   PAS_chr3_0450_misfolding → PAS_chr3_0450_subunit  (cytoplasm)

17631. r_PAS_chr3_0450_subunit_degradation
   328 H2O + 328 ATP + PAS_chr3_0450_subunit → 328 H+ + 328 Phosphate + 12 L-Glutamine + 20 L-Glutamate + 328 ADP + 3 L-Methionine + 16 L-Serine + 25 L-Alanine + 14 L-Aspartate + 16 Glycine + 11 L-Asparagine + 13 L-Arginine + L-Tryptophan + 6 L-Phenylalanine + 20 L-Lysine + 8 L-Tyrosine + 14 L-Threonine + L-Cysteine + 22 L-Leucine + 3 L-Histidine + 24 L-Valine + 8 L-Proline + 17 L-Isoleucine  (cytoplasm)

17632. PAS_chr3_0457 folding into c (PAS_chr3_0457_folding_c)
   PAS_chr3_0457_peptide → PAS_chr3_0457_folding  (cytoplasm)

17633. PAS_chr3_0457 Misfolding (PAS_chr3_0457_misfold_c)
   PAS_chr3_0457_folding → PAS_chr3_0457_misfolding  (cytoplasm)

17634. PAS_chr3_0457 Misfolding (PAS_chr3_0457_degradation_misfolding_c)
   PAS_chr3_0457_misfolding → PAS_chr3_0457_subunit  (cytoplasm)

17635. r_PAS_chr3_0457_subunit_degradation
   521 H2O + 521 ATP + PAS_chr3_0457_subunit → 521 H+ + 521 Phosphate + 14 L-Glutamine + 29 L-Glutamate + 521 ADP + 5 L-Methionine + 25 L-Serine + 29 L-Alanine + 31 L-Aspartate + 22 Glycine + 22 L-Asparagine + 10 L-Arginine + 3 L-Tryptophan + 14 L-Phenylalanine + 38 L-Lysine + 22 L-Tyrosine + 18 L-Threonine + 4 L-Cysteine + 53 L-Leucine + 7 L-Histidine + 18 L-Valine + 11 L-Proline + 27 L-Isoleucine  (cytoplasm)

17636. PAS_chr3_0549 folding into c (PAS_chr3_0549_folding_c)
   PAS_chr3_0549_peptide → PAS_chr3_0549_folding  (cytoplasm)

17637. PAS_chr3_0549 Misfolding (PAS_chr3_0549_misfold_c)
   PAS_chr3_0549_folding → PAS_chr3_0549_misfolding  (cytoplasm)

17638. PAS_chr3_0549 Misfolding (PAS_chr3_0549_degradation_misfolding_c)
   PAS_chr3_0549_misfolding → PAS_chr3_0549_subunit  (cytoplasm)

17639. r_PAS_chr3_0549_subunit_degradation
   430 H2O + 430 ATP + PAS_chr3_0549_subunit → 430 H+ + 430 Phosphate + 7 L-Glutamine + 24 L-Glutamate + 430 ADP + 10 L-Methionine + 19 L-Serine + 15 L-Alanine + 25 L-Aspartate + 13 Glycine + 12 L-Asparagine + 19 L-Arginine + 4 L-Tryptophan + 16 L-Phenylalanine + 29 L-Lysine + 23 L-Tyrosine + 13 L-Threonine + 2 L-Cysteine + 34 L-Leucine + 10 L-Histidine + 25 L-Valine + 15 L-Proline + 17 L-Isoleucine  (cytoplasm)

17640. PAS_chr3_0596 folding into c (PAS_chr3_0596_folding_c)
   PAS_chr3_0596_peptide → PAS_chr3_0596_folding  (cytoplasm)

17641. PAS_chr3_0596 Misfolding (PAS_chr3_0596_misfold_c)
   PAS_chr3_0596_folding → PAS_chr3_0596_misfolding  (cytoplasm)

17642. PAS_chr3_0596 Misfolding (PAS_chr3_0596_degradation_misfolding_c)
   PAS_chr3_0596_misfolding → PAS_chr3_0596_subunit  (cytoplasm)

17643. r_PAS_chr3_0596_subunit_degradation
   113 H2O + 113 ATP + PAS_chr3_0596_subunit → 113 H+ + 113 Phosphate + 3 L-Glutamine + 6 L-Glutamate + 113 ADP + 2 L-Methionine + 7 L-Serine + 9 L-Alanine + 6 L-Aspartate + 6 Glycine + 8 L-Asparagine + 8 L-Arginine + L-Tryptophan + L-Phenylalanine + 4 L-Lysine + 3 L-Tyrosine + 3 L-Threonine + L-Cysteine + 7 L-Leucine + L-Histidine + 6 L-Valine + L-Proline + 5 L-Isoleucine  (cytoplasm)

17644. PAS_chr3_0672 folding into c (PAS_chr3_0672_folding_c)
   PAS_chr3_0672_peptide → PAS_chr3_0672_folding  (cytoplasm)

17645. PAS_chr3_0672 Misfolding (PAS_chr3_0672_misfold_c)
   PAS_chr3_0672_folding → PAS_chr3_0672_misfolding  (cytoplasm)

17646. PAS_chr3_0672 Misfolding (PAS_chr3_0672_degradation_misfolding_c)
   PAS_chr3_0672_misfolding → PAS_chr3_0672_subunit  (cytoplasm)

17647. r_PAS_chr3_0672_subunit_degradation
   1077 H2O + 1077 ATP + PAS_chr3_0672_subunit → 1077 H+ + 1077 Phosphate + 32 L-Glutamine + 64 L-Glutamate + 1077 ADP + 20 L-Methionine + 60 L-Serine + 46 L-Alanine + 50 L-Aspartate + 40 Glycine + 40 L-Asparagine + 45 L-Arginine + 5 L-Tryptophan + 27 L-Phenylalanine + 68 L-Lysine + 20 L-Tyrosine + 45 L-Threonine + 7 L-Cysteine + 90 L-Leucine + 11 L-Histidine + 61 L-Valine + 41 L-Proline + 58 L-Isoleucine  (cytoplasm)

17648. PAS_chr3_0699 folding into c (PAS_chr3_0699_folding_c)
   PAS_chr3_0699_peptide → PAS_chr3_0699_folding  (cytoplasm)

17649. PAS_chr3_0699 Misfolding (PAS_chr3_0699_misfold_c)
   PAS_chr3_0699_folding → PAS_chr3_0699_misfolding  (cytoplasm)

17650. PAS_chr3_0699 Misfolding (PAS_chr3_0699_degradation_misfolding_c)
   PAS_chr3_0699_misfolding → PAS_chr3_0699_subunit  (cytoplasm)

17651. r_PAS_chr3_0699_subunit_degradation
   334 H2O + 334 ATP + PAS_chr3_0699_subunit → 334 H+ + 334 Phosphate + 11 L-Glutamine + 23 L-Glutamate + 334 ADP + 3 L-Methionine + 17 L-Serine + 20 L-Alanine + 21 L-Aspartate + 24 Glycine + 11 L-Asparagine + 13 L-Arginine + 2 L-Tryptophan + 8 L-Phenylalanine + 15 L-Lysine + 11 L-Tyrosine + 7 L-Threonine + 3 L-Cysteine + 14 L-Leucine + 5 L-Histidine + 21 L-Valine + 8 L-Proline + 21 L-Isoleucine  (cytoplasm)

17652. PAS_chr3_0710 folding into c (PAS_chr3_0710_folding_c)
   PAS_chr3_0710_peptide → PAS_chr3_0710_folding  (cytoplasm)

17653. PAS_chr3_0710 Misfolding (PAS_chr3_0710_misfold_c)
   PAS_chr3_0710_folding → PAS_chr3_0710_misfolding  (cytoplasm)

17654. PAS_chr3_0710 Misfolding (PAS_chr3_0710_degradation_misfolding_c)
   PAS_chr3_0710_misfolding → PAS_chr3_0710_subunit  (cytoplasm)

17655. r_PAS_chr3_0710_subunit_degradation
   191 H2O + 191 ATP + PAS_chr3_0710_subunit → 191 H+ + 191 Phosphate + 3 L-Glutamine + 4 L-Glutamate + 191 ADP + 3 L-Methionine + 13 L-Serine + 11 L-Alanine + 12 L-Aspartate + 7 Glycine + 5 L-Asparagine + 3 L-Arginine + 3 L-Tryptophan + 5 L-Phenylalanine + 12 L-Lysine + 7 L-Tyrosine + 8 L-Threonine + 3 L-Cysteine + 12 L-Leucine + 4 L-Histidine + 5 L-Valine + 15 L-Proline + 13 L-Isoleucine  (cytoplasm)

17656. PAS_chr3_0748 folding into c (PAS_chr3_0748_folding_c)
   PAS_chr3_0748_peptide → PAS_chr3_0748_folding  (cytoplasm)

17657. PAS_chr3_0748 Misfolding (PAS_chr3_0748_misfold_c)
   PAS_chr3_0748_folding → PAS_chr3_0748_misfolding  (cytoplasm)

17658. PAS_chr3_0748 Misfolding (PAS_chr3_0748_degradation_misfolding_c)
   PAS_chr3_0748_misfolding → PAS_chr3_0748_subunit  (cytoplasm)

17659. r_PAS_chr3_0748_subunit_degradation
   280 H2O + 280 ATP + PAS_chr3_0748_subunit → 280 H+ + 280 Phosphate + 6 L-Glutamine + 10 L-Glutamate + 280 ADP + 5 L-Methionine + 15 L-Serine + 21 L-Alanine + 12 L-Aspartate + 22 Glycine + 11 L-Asparagine + 6 L-Arginine + 2 L-Tryptophan + 6 L-Phenylalanine + 14 L-Lysine + 11 L-Tyrosine + 16 L-Threonine + 5 L-Cysteine + 12 L-Leucine + 5 L-Histidine + 16 L-Valine + 4 L-Proline + 18 L-Isoleucine  (cytoplasm)

17660. PAS_chr3_0762 folding into c (PAS_chr3_0762_folding_c)
   PAS_chr3_0762_peptide → PAS_chr3_0762_folding  (cytoplasm)

17661. PAS_chr3_0762 Misfolding (PAS_chr3_0762_misfold_c)
   PAS_chr3_0762_folding → PAS_chr3_0762_misfolding  (cytoplasm)

17662. PAS_chr3_0762 Misfolding (PAS_chr3_0762_degradation_misfolding_c)
   PAS_chr3_0762_misfolding → PAS_chr3_0762_subunit  (cytoplasm)

17663. r_PAS_chr3_0762_subunit_degradation
   287 H2O + 287 ATP + PAS_chr3_0762_subunit → 287 H+ + 287 Phosphate + 10 L-Glutamine + 17 L-Glutamate + 287 ADP + 4 L-Methionine + 15 L-Serine + 24 L-Alanine + 10 L-Aspartate + 9 Glycine + 11 L-Asparagine + 17 L-Arginine + L-Tryptophan + 5 L-Phenylalanine + 16 L-Lysine + 5 L-Tyrosine + 11 L-Threonine + 2 L-Cysteine + 17 L-Leucine + 3 L-Histidine + 21 L-Valine + 6 L-Proline + 18 L-Isoleucine  (cytoplasm)

17664. PAS_chr3_0776 folding into c (PAS_chr3_0776_folding_c)
   PAS_chr3_0776_peptide → PAS_chr3_0776_folding  (cytoplasm)